iDT1294Photo (wasd-2025/PNSB): Carbohydrates and related molecules
Organism: an organism or community that the file does not name
7 reactions and 8 genes.
The model file names no subsystems; reactions are grouped by the subsystem or pathway that their identifiers have in BiGG, VMH, KEGG or MetaCyc, so a group may be only a fragment of its pathway.

1. Beta glucosidase  cellobiose (BG_CELLB), EC 3.2.1.21, 3.2.1.74
   H2O + Cellobiose → 2 D-Glucose  (unknown)
   Genes: RPE_RS23075

2. Aldehyde dehydrogenase  aminoacetaldehyde  NAD (ALDD31_1)
   H2O + NAD+ + Aminoacetaldehyde → NADH + H+ + Glycine  (unknown)
   Genes: RPE_RS01120 or RPE_RS11340 or RPE_RS11955 or RPE_RS19575 or RPE_RS21155

3. Aldehyde dehydrogenase  hexanal  NAD (ALDD6), EC 1.2.1.3, 1.2.1.36, 1.2.1.48
   H2O + NAD+ + Hexanal → NADH + 2 H+ + Hexanoate (n-C6:0)  (unknown)
   Genes: RPE_RS01120 or RPE_RS11340 or RPE_RS11955 or RPE_RS19575 or RPE_RS21155

4. FORAMD, EC 3.5.1.49
   H2O + Formamide → Formate + Ammonium  (unknown)
   Genes: RPE_RS22965

5. Glyoxalate carboligase (GLXCBL), EC 4.1.1.47
   H+ + 2 Glyoxylate → CO2 + 2 Hydroxy 3 oxopropanoate  (unknown)
   Genes: RPE_RS10055

6. Alpha amylase (AAMYL_1), EC 3.2.1.1
   Starch → Dextrin  (unknown)

7. Isomaltulose synthase (ISOMS), EC 5.4.99.11
   Sucrose ⇌ Palatinose  (unknown)

Genes: RPE_RS23075, RPE_RS01120, RPE_RS11340, RPE_RS11955, RPE_RS19575, RPE_RS21155, RPE_RS22965, RPE_RS10055